One subsystem of AGORA2 Escherichia coli 2780750, a genome-scale metabolic model of Escherichia coli 2780750, version 2.01: 18 reactions and 9 genes.

reaction | equation | compartment | EC | gene rule | PMID
Hydrolysis of L-alanyl-L-aspartate | L-alanyl-L-aspartate + Water <=> L-alanine + L-aspartate | cytosol | 3.4.11.23 | (EC2780750_RS01375 or WP_001404616.1) or EC2780750_RS23720 or EC2780750_RS13135 or EC2780750_RS05295 or EC2780750_RS01885 or EC2780750_RS04760 or EC2780750_RS13820 or (EC2780750_RS00095 or EC2780750_RS04760) | -
Hydrolysis of L-alanyl-L-glutamine | L-alanyl-L-glutamine + Water <=> L-alanine + L-glutamine | cytosol | 3.4.11.23 | (EC2780750_RS01375 or WP_001404616.1) or EC2780750_RS23720 or EC2780750_RS13135 or EC2780750_RS05295 or EC2780750_RS01885 or EC2780750_RS04760 or EC2780750_RS13820 or (EC2780750_RS04760 or EC2780750_RS00095) | -
Hydrolysis of L-alanyl-L-glutamate | L-alanyl-L-glutamate + Water <=> L-alanine + L-glutamate | cytosol | 3.4.11.23 | (WP_001404616.1 or EC2780750_RS01375) or EC2780750_RS23720 or EC2780750_RS13135 or EC2780750_RS05295 or EC2780750_RS01885 or EC2780750_RS04760 or EC2780750_RS13820 or (EC2780750_RS04760 or EC2780750_RS00095) | -
Hydrolysis of L-alanylglycine | L-alanylglycine + Water <=> L-alanine + Glycine | cytosol | 3.4.11.23 | (WP_001404616.1 or EC2780750_RS01375) or EC2780750_RS23720 or EC2780750_RS13135 or EC2780750_RS05295 or EC2780750_RS01885 or EC2780750_RS04760 or EC2780750_RS13820 or (EC2780750_RS00095 or EC2780750_RS04760) | -
Hydrolysis of L-alanyl-L-histidine | L-alanyl-L-histidine + Water <=> L-alanine + L-histidine | cytosol | 3.4.11.23 | (WP_001404616.1 or EC2780750_RS01375) or EC2780750_RS23720 or EC2780750_RS13135 or EC2780750_RS05295 or EC2780750_RS01885 or EC2780750_RS04760 or EC2780750_RS13820 or (EC2780750_RS00095 or EC2780750_RS04760) | -
Hydrolysis of L-alanyl-L-leucine | L-alanyl-L-leucine + Water <=> L-alanine + L-leucine | cytosol | 3.4.11.23 | (WP_001404616.1 or EC2780750_RS01375) or EC2780750_RS23720 or EC2780750_RS13135 or EC2780750_RS05295 or EC2780750_RS01885 or EC2780750_RS04760 or EC2780750_RS13820 or (EC2780750_RS04760 or EC2780750_RS00095) | -
Hydrolysis of L-alanyl-L-threonine | L-alanyl-L-threonine + Water <=> L-alanine + L-threonine | cytosol | 3.4.11.23 | (WP_001404616.1 or EC2780750_RS01375) or EC2780750_RS23720 or EC2780750_RS13135 or EC2780750_RS05295 or EC2780750_RS01885 or EC2780750_RS04760 or EC2780750_RS13820 or (EC2780750_RS04760 or EC2780750_RS00095) | -
Hydrolysis of L-methionyl-L-alanine | Water + L-methionyl-L-alanine <=> L-alanine + L-methionine | cytosol | 3.4.11.23 | (EC2780750_RS01375 or WP_001404616.1) or EC2780750_RS23720 or EC2780750_RS13135 or EC2780750_RS05295 or EC2780750_RS01885 or EC2780750_RS04760 or EC2780750_RS13820 or (EC2780750_RS00095 or EC2780750_RS04760) | -
Hydrolysis of Glycyl-L-methionine | Glycyl-L-methionine + Water <=> Glycine + L-methionine | cytosol | 3.4.11.23 | (EC2780750_RS01375 or WP_001404616.1) or EC2780750_RS23720 or EC2780750_RS13135 or EC2780750_RS05295 or EC2780750_RS01885 or EC2780750_RS04760 or EC2780750_RS13820 or (EC2780750_RS00095 or EC2780750_RS04760) | -
Hydrolysis of Glycyl-L-asparagine | Glycyl-L-asparagine + Water <=> L-asparagine + Glycine | cytosol | 3.4.11.23 | (EC2780750_RS01375 or WP_001404616.1) or EC2780750_RS23720 or EC2780750_RS13135 or EC2780750_RS05295 or EC2780750_RS01885 or EC2780750_RS04760 or EC2780750_RS13820 or (EC2780750_RS04760 or EC2780750_RS00095) | -
Hydrolysis of Glycyl-L-aspartate | Glycyl-L-aspartate + Water <=> L-aspartate + Glycine | cytosol | 3.4.11.23 | (WP_001404616.1 or EC2780750_RS01375) or EC2780750_RS23720 or EC2780750_RS13135 or EC2780750_RS05295 or EC2780750_RS01885 or EC2780750_RS04760 or EC2780750_RS13820 or (EC2780750_RS04760 or EC2780750_RS00095) | -
Hydrolysis of Glycyl-L-glutamine | Glycyl-L-glutamine + Water <=> L-glutamine + Glycine | cytosol | 3.4.11.23 | (WP_001404616.1 or EC2780750_RS01375) or EC2780750_RS23720 or EC2780750_RS13135 or EC2780750_RS05295 or EC2780750_RS01885 or EC2780750_RS04760 or EC2780750_RS13820 or (EC2780750_RS04760 or EC2780750_RS00095) | -
Hydrolysis of Glycyl-L-glutamate | Glycyl-L-glutamate + Water <=> L-glutamate + Glycine | cytosol | 3.4.11.23 | (EC2780750_RS01375 or WP_001404616.1) or EC2780750_RS23720 or EC2780750_RS13135 or EC2780750_RS05295 or EC2780750_RS01885 or EC2780750_RS04760 or EC2780750_RS13820 or (EC2780750_RS00095 or EC2780750_RS04760) | -
Hydrolysis of Glycylleucine | Glycylleucine + Water <=> Glycine + L-leucine | cytosol | 3.4.11.2 | (WP_001404616.1 or EC2780750_RS01375) or EC2780750_RS23720 or EC2780750_RS13135 or EC2780750_RS05295 or EC2780750_RS01885 or EC2780750_RS04760 or EC2780750_RS13820 or (EC2780750_RS00095 or EC2780750_RS04760) | -
Hydrolysis of Glycylphenylalanine | Glycylphenylalanine + Water <=> Glycine + L-phenylalanine | cytosol | 3.4.11.2 | (EC2780750_RS01375 or WP_001404616.1) or EC2780750_RS23720 or EC2780750_RS13135 or EC2780750_RS05295 or EC2780750_RS01885 or EC2780750_RS04760 or EC2780750_RS13820 or (EC2780750_RS04760 or EC2780750_RS00095) | -
Hydrolysis of Prolylglycine | Glycylproline + Water <=> Glycine + L-proline | cytosol | 3.4.13.18 | (WP_001404616.1 or EC2780750_RS01375) or EC2780750_RS23720 or EC2780750_RS13135 or EC2780750_RS05295 or EC2780750_RS01885 or EC2780750_RS04760 or EC2780750_RS13820 or (EC2780750_RS04760 or EC2780750_RS00095) | -
Hydrolysis of Glycyl-L-tyrosine | Glycyl-L-tyrosine + Water <=> Glycine + L-tyrosine | cytosol | 3.4.11.23 | (WP_001404616.1 or EC2780750_RS01375) or EC2780750_RS23720 or EC2780750_RS13135 or EC2780750_RS05295 or EC2780750_RS01885 or EC2780750_RS04760 or EC2780750_RS13820 or (EC2780750_RS00095 or EC2780750_RS04760) | -
Gly-Cys aminopeptidase | Gly-Cys + Water => L-cysteine + Glycine | cytosol | - | (EC2780750_RS01375 or WP_001404616.1) or EC2780750_RS23720 or EC2780750_RS13135 or EC2780750_RS05295 or EC2780750_RS01885 or EC2780750_RS04760 or EC2780750_RS13820 or (EC2780750_RS00095 or EC2780750_RS04760) | -

Genes: EC2780750_RS01375, WP_001404616.1, EC2780750_RS23720, EC2780750_RS13135, EC2780750_RS05295, EC2780750_RS01885, EC2780750_RS04760, EC2780750_RS13820, EC2780750_RS00095

Subsystem: Peptide metabolism